One subsystem of model (BioSystemsUM/merlinv4_paper), a genome-scale metabolic model of an organism or community that the file does not name: 17 reactions and 23 genes.
The model file names no subsystems; reactions are grouped by the subsystem or pathway that their identifiers have in BiGG, VMH, KEGG or MetaCyc, so a group may be only a fragment of its pathway.

1. H2OH2O+LinoleiccoenzymeA=>H++CoenzymeA+Linoleicacid(allcisC18:2)n-6, EC 3.1.2.2
   H2O H2O_H2O + Linoleic coenzyme A_C39H62N7O17P3S => H+_H + Coenzyme A_C21H32N7O16P3S + Linoleic acid (all cis C18:2) n-6_C18H31O2  (3)
   Genes: maker_Scaffold_1174-snap-gene-0.56-mRNA-1 protein AED_0.29 eAED_0.33 QI_0|0.5|0.55|0.88|0.37|0.44|9|0|437 and augustus_masked_Scaffold_1174-abinit-gene-0.2-mRNA-1 protein AED_0.46 eAED_0.46 QI_0|0.75|0.4|1|1|1|5|0|178

2. CoenzymeA+ATPC10H12N5O13P3+Coniferonicacid(18:4(5Z,9Z,12Z,15Z))=>AMPC10H12N5O7P+Diphosphate+Coniferonyl-coa+H+
   Coenzyme A_C21H32N7O16P3S + ATP C10H12N5O13P3_C10H12N5O13P3 + Coniferonic acid (18:4(5Z,9Z,12Z,15Z))_C18H28O2 => AMP C10H12N5O7P_C10H12N5O7P + Diphosphate_P2HO7 + Coniferonyl-coa_C39H58N7O17P3S + H+_H  (3)
   Genes: augustus_masked_Scaffold_1561-abinit-gene-0.1-mRNA-1 protein AED_0.16 eAED_0.16 QI_0|0.81|0.76|0.88|1|1|17|0|607

3. Pinolenicacid(18:3(5Z,9Z,12Z))+CoenzymeA+ATPC10H12N5O13P3=>AMPC10H12N5O7P+Diphosphate+Pinolenyl-coa
   Pinolenic acid (18:3(5Z,9Z,12Z))_C18H29O2 + Coenzyme A_C21H32N7O16P3S + ATP C10H12N5O13P3_C10H12N5O13P3 => AMP C10H12N5O7P_C10H12N5O7P + Diphosphate_P2HO7 + Pinolenyl-coa_C39H60N7O17P3S  (3)
   Genes: augustus_masked_Scaffold_1561-abinit-gene-0.1-mRNA-1 protein AED_0.16 eAED_0.16 QI_0|0.81|0.76|0.88|1|1|17|0|607

4. H++Oxidizedflavoprotein(cytochromeP-450)+Nicotinamideadeninedinucleotidephosphate-reduced<=>Reducedflavoprotein(cytochromeP-450)+Nicotinamideadeninedinucleotidephosphate, EC 1.6.2.4
   H+_H + Oxidized flavoprotein (cytochrome P-450)_X + Nicotinamide adenine dinucleotide phosphate - reduced_C21H26N7O17P3 <=> Reduced flavoprotein (cytochrome P-450)_XH2 + Nicotinamide adenine dinucleotide phosphate_C21H25N7O17P3  (9)
   Genes: genemark_Scaffold_763-abinit-gene-0.11-mRNA-1 protein AED_0.15 eAED_0.15 QI_0|0.71|0.62|0.87|1|1|8|0|651

5. 3-Oxododecanoyl-CoA+CoenzymeA<=>Acetyl-CoA+Decanoyl-CoA(n-C10:0CoA), EC 2.3.1.9
   3-Oxododecanoyl-CoA_null + Coenzyme A_C21H32N7O16P3S <=> Acetyl-CoA_C23H34N7O17P3S + Decanoyl-CoA (n-C10:0CoA)_null  (10)
   Genes: maker_Scaffold_53-snap-gene-0.110-mRNA-1 protein AED_0.15 eAED_0.16 QI_0|1|0.87|1|1|1|8|0|427

6. 3-Oxodecanoyl-CoA+CoenzymeA<=>Acetyl-CoA+Octanoyl-CoA(n-C8:0CoA), EC 2.3.1.16, 2.3.1.9
   3-Oxodecanoyl-CoA_null + Coenzyme A_C21H32N7O16P3S <=> Acetyl-CoA_C23H34N7O17P3S + Octanoyl-CoA (n-C8:0CoA)_null  (10)
   Genes: maker_Scaffold_53-snap-gene-0.110-mRNA-1 protein AED_0.15 eAED_0.16 QI_0|1|0.87|1|1|1|8|0|427

7. 3-Oxohexadecanoyl-CoA+CoenzymeA<=>Acetyl-CoA+Tetradecanoyl-CoA(n-C14:0CoA), EC 2.3.1.155, 2.3.1.16, 2.3.1.9
   3-Oxohexadecanoyl-CoA_null + Coenzyme A_C21H32N7O16P3S <=> Acetyl-CoA_C23H34N7O17P3S + Tetradecanoyl-CoA (n-C14:0CoA)_null  (10)
   Genes: maker_Scaffold_53-snap-gene-0.110-mRNA-1 protein AED_0.15 eAED_0.16 QI_0|1|0.87|1|1|1|8|0|427

8. 3-Oxohexanoyl-CoA+CoenzymeA<=>Acetyl-CoA+Butanoyl-CoA, EC 2.3.1.16, 2.3.1.9
   3-Oxohexanoyl-CoA_null + Coenzyme A_C21H32N7O16P3S <=> Acetyl-CoA_C23H34N7O17P3S + Butanoyl-CoA_C25H38N7O17P3S  (10)
   Genes: maker_Scaffold_53-snap-gene-0.110-mRNA-1 protein AED_0.15 eAED_0.16 QI_0|1|0.87|1|1|1|8|0|427

9. 3-Oxotetradecanoyl-CoA+CoenzymeA<=>Acetyl-CoA+Dodecanoyl-CoA(n-C12:0CoA), EC 2.3.1.16, 2.3.1.9
   3-Oxotetradecanoyl-CoA_null + Coenzyme A_C21H32N7O16P3S <=> Acetyl-CoA_C23H34N7O17P3S + Dodecanoyl-CoA (n-C12:0CoA)_null  (10)
   Genes: maker_Scaffold_53-snap-gene-0.110-mRNA-1 protein AED_0.15 eAED_0.16 QI_0|1|0.87|1|1|1|8|0|427

10. 3-Oxooctanoyl-CoA+CoenzymeA<=>Acetyl-CoA+Hexanoyl-CoA(n-C6:0CoA), EC 2.3.1.9
   3-Oxooctanoyl-CoA_null + Coenzyme A_C21H32N7O16P3S <=> Acetyl-CoA_C23H34N7O17P3S + Hexanoyl-CoA (n-C6:0CoA)_null  (10)
   Genes: maker_Scaffold_53-snap-gene-0.110-mRNA-1 protein AED_0.15 eAED_0.16 QI_0|1|0.87|1|1|1|8|0|427

11. Hexanoyl-CoA(n-C6:0CoA)+Flavinadeninedinucleotideoxidized=>Trans-Hex-2-enoyl-CoA+Flavinadeninedinucleotidereduced, EC 1.3.99.3
   Hexanoyl-CoA (n-C6:0CoA)_null + Flavin adenine dinucleotide oxidized_C27H31N9O15P2 => Trans-Hex-2-enoyl-CoA_null + Flavin adenine dinucleotide reduced_C27H33N9O15P2  (10)
   Genes: augustus_masked_Scaffold_255-abinit-gene-0.9-mRNA-1 protein AED_0.13 eAED_0.13 QI_86|1|1|1|0.75|0.8|5|0|202

12. Flavinadeninedinucleotideoxidized+Dodecanoyl-CoA(n-C12:0CoA)=>Trans-Dodec-2-enoyl-CoA+Flavinadeninedinucleotidereduced, EC 1.3.3.6, 1.3.8.7, 1.3.8.8, 1.3.99.3
   Flavin adenine dinucleotide oxidized_C27H31N9O15P2 + Dodecanoyl-CoA (n-C12:0CoA)_null => Trans-Dodec-2-enoyl-CoA_null + Flavin adenine dinucleotide reduced_C27H33N9O15P2  (10)
   Genes: augustus_masked_Scaffold_255-abinit-gene-0.9-mRNA-1 protein AED_0.13 eAED_0.13 QI_86|1|1|1|0.75|0.8|5|0|202

13. Flavinadeninedinucleotideoxidized+Butanoyl-CoA=>Crotonoyl-CoA+Flavinadeninedinucleotidereduced, EC 1.3.8.1, 1.3.3.6, 1.3.8.7, 1.3.99.3
   Flavin adenine dinucleotide oxidized_C27H31N9O15P2 + Butanoyl-CoA_C25H38N7O17P3S => Crotonoyl-CoA_C25H36N7O17P3S + Flavin adenine dinucleotide reduced_C27H33N9O15P2  (10)
   Genes: augustus_masked_Scaffold_255-abinit-gene-0.9-mRNA-1 protein AED_0.13 eAED_0.13 QI_86|1|1|1|0.75|0.8|5|0|202

14. Flavinadeninedinucleotideoxidized+Tetradecanoyl-CoA(n-C14:0CoA)=>Trans-Tetradec-2-enoyl-CoA+Flavinadeninedinucleotidereduced, EC 1.3.3.6, 1.3.8.7, 1.3.8.8, 1.3.99.3, 1.3.8.9
   Flavin adenine dinucleotide oxidized_C27H31N9O15P2 + Tetradecanoyl-CoA (n-C14:0CoA)_null => Trans-Tetradec-2-enoyl-CoA_null + Flavin adenine dinucleotide reduced_C27H33N9O15P2  (10)
   Genes: augustus_masked_Scaffold_255-abinit-gene-0.9-mRNA-1 protein AED_0.13 eAED_0.13 QI_86|1|1|1|0.75|0.8|5|0|202

15. Flavinadeninedinucleotideoxidized+Octanoyl-CoA(n-C8:0CoA)=>Trans-Oct-2-enoyl-CoA+Flavinadeninedinucleotidereduced, EC 1.3.3.6, 1.3.8.7, 1.3.8.8, 1.3.99.3
   Flavin adenine dinucleotide oxidized_C27H31N9O15P2 + Octanoyl-CoA (n-C8:0CoA)_null => Trans-Oct-2-enoyl-CoA_null + Flavin adenine dinucleotide reduced_C27H33N9O15P2  (10)
   Genes: augustus_masked_Scaffold_255-abinit-gene-0.9-mRNA-1 protein AED_0.13 eAED_0.13 QI_86|1|1|1|0.75|0.8|5|0|202

16. Flavinadeninedinucleotideoxidized+Decanoyl-CoA(n-C10:0CoA)=>Flavinadeninedinucleotidereduced+Trans-Dec-2-enoyl-CoA, EC 1.3.99.3
   Flavin adenine dinucleotide oxidized_C27H31N9O15P2 + Decanoyl-CoA (n-C10:0CoA)_null => Flavin adenine dinucleotide reduced_C27H33N9O15P2 + Trans-Dec-2-enoyl-CoA_null  (10)
   Genes: augustus_masked_Scaffold_255-abinit-gene-0.9-mRNA-1 protein AED_0.13 eAED_0.13 QI_86|1|1|1|0.75|0.8|5|0|202

17. Flavinadeninedinucleotideoxidized+Palmitoyl-CoA(n-C16:0CoA)=>Trans-Hexadec-2-enoyl-CoA+Flavinadeninedinucleotidereduced, EC 1.3.3.6, 1.3.8.7, 1.3.8.8, 1.3.99.3, 1.3.8.9
   Flavin adenine dinucleotide oxidized_C27H31N9O15P2 + Palmitoyl-CoA (n-C16:0CoA)_C37H62N7O17P3S => Trans-Hexadec-2-enoyl-CoA_null + Flavin adenine dinucleotide reduced_C27H33N9O15P2  (10)
   Genes: augustus_masked_Scaffold_255-abinit-gene-0.9-mRNA-1 protein AED_0.13 eAED_0.13 QI_86|1|1|1|0.75|0.8|5|0|202

Genes: augustus_masked_Scaffold_255-abinit-gene-0.9-mRNA-1, protein, AED_0.13, eAED_0.13, QI_86|1|1|1|0.75|0.8|5|0|202, augustus_masked_Scaffold_1561-abinit-gene-0.1-mRNA-1, AED_0.16, eAED_0.16, QI_0|0.81|0.76|0.88|1|1|17|0|607, maker_Scaffold_1174-snap-gene-0.56-mRNA-1, AED_0.29, eAED_0.33, QI_0|0.5|0.55|0.88|0.37|0.44|9|0|437, augustus_masked_Scaffold_1174-abinit-gene-0.2-mRNA-1, AED_0.46, eAED_0.46, QI_0|0.75|0.4|1|1|1|5|0|178, genemark_Scaffold_763-abinit-gene-0.11-mRNA-1, AED_0.15, eAED_0.15, QI_0|0.71|0.62|0.87|1|1|8|0|651, maker_Scaffold_53-snap-gene-0.110-mRNA-1, QI_0|1|0.87|1|1|1|8|0|427

Subsystem: Fatty Acid Metabolism